SRR9206189.asm1 (Gibbons-Lab/2021_microbiome_course_data): Glycolysis / Gluconeogenesis
Organism: an organism or community that the file does not name
29 reactions and 47 genes.
The model file names no subsystems; reactions are grouped by the subsystem or pathway that their identifiers have in BiGG, VMH, KEGG or MetaCyc, so a group may be only a fragment of its pathway.

1. Alcohol dehydrogenase (ethanol, NADP) (ALCD2y), EC 1.1.1.1, 1.1.1.184, 1.1.1.2, 1.1.1.21, 1.1.1.71
   Ethanol + Nicotinamide adenine dinucleotide phosphate <=> Acetaldehyde + H+ + Nicotinamide adenine dinucleotide phosphate - reduced  (cytosol)
   Genes: k141_103_4 or k141_42_128

2. Enolase (ENO), EC 4.2.1.11
   D-Glycerate 2-phosphate <=> H2O + Phosphoenolpyruvate  (cytosol)
   Genes: k141_103_187

3. Pyruvate kinase (PYK), EC 2.7.1.40
   ADP + H+ + Phosphoenolpyruvate => ATP + Pyruvate  (cytosol)
   Genes: k141_125_57 or k141_37_15

4. L-lactate dehydrogenase (LDH_L), EC 1.1.1.27
   L-Lactate + Nicotinamide adenine dinucleotide <=> H+ + Nicotinamide adenine dinucleotide - reduced + Pyruvate  (cytosol)
   Genes: k141_46_79

5. Pyruvate dehydrogenase (PDH), EC 1.2.1.51, 1.2.4.1, 1.8.1.4, 2.3.1.12
   Coenzyme A + Nicotinamide adenine dinucleotide + Pyruvate => Acetyl-CoA + CO2 + Nicotinamide adenine dinucleotide - reduced  (cytosol)
   Genes: k141_32_29 or k141_47_18 or (k141_32_29 and k141_47_18) or (k141_32_30 and k141_47_18) or (k141_101_31 and k141_32_29 and k141_32_30) or (k141_32_27 and k141_32_29 and k141_32_30) or (k141_32_29 and k141_32_30 and k141_47_18)

6. Pyruvate-ferredoxin oxidoreductase (POR_syn), EC 1.2.7.1, 1.2.7.11
   Coenzyme A + 2 Oxidized ferredoxin + Pyruvate => Acetyl-CoA + CO2 + 2 Reduced ferredoxin + H+  (cytosol)
   Genes: k141_116_3 or (k141_116_3 and k141_32_46 and k141_32_47 and k141_32_49)

7. Glucose-1-phosphatase (G1PP), EC 3.1.3.10
   D-Glucose 1-phosphate + H2O => D-Glucose + Phosphate  (cytosol)
   Genes: k141_125_63

8. Aldose 1-epimerase (glucose) (GALM1)
   D-Glucose (glc__bD_c) <=> D-Glucose (glc__D_c)  (cytosol)
   Genes: k141_67_14 or k141_98_171

9. GalMr_2
   Alpha D-glucose <=> D-Glucose  (cytosol)
   Genes: k141_93_2

10. Hexokinase (D-glucose:ATP) (HEX1), EC 2.7.1.1, 2.7.1.2
   ATP + D-Glucose => ADP + D-Glucose 6-phosphate + H+  (cytosol)
   Genes: k141_127_17 or k141_50_7 or k141_87_3 or k141_98_100 or k141_99_269

11. Glucose-6-phosphate phosphatase (G6PP), EC 3.1.3.58, 3.1.3.9
   D-Glucose 6-phosphate + H2O => D-Glucose + Phosphate  (cytosol)
   Genes: k141_111_19 or k141_99_269

12. Glucose-6-phosphate isomerase (PGI), EC 5.3.1.9
   D-Glucose 6-phosphate <=> D-Fructose 6-phosphate  (cytosol)
   Genes: k141_99_289

13. Fructose 6-phosphate aldolase (F6PA), EC 4.1.2
   D-Fructose 6-phosphate <=> Dihydroxyacetone + Glyceraldehyde 3-phosphate  (cytosol)
   Genes: k141_115_3

14. Fructose-bisphosphate aldolase (FBA), EC 4.1.2.13
   D-Fructose 1,6-bisphosphate <=> Dihydroxyacetone phosphate + Glyceraldehyde 3-phosphate  (cytosol)
   Genes: k141_115_2 or k141_123_32

15. Triose-phosphate isomerase (TPI), EC 5.3.1.1
   Dihydroxyacetone phosphate <=> Glyceraldehyde 3-phosphate  (cytosol)
   Genes: k141_123_12 or k141_46_95

16. Glyceraldehyde-3-phosphate dehydrogenase (GAPD), EC 1.2.1.12, 1.2.1.59
   Glyceraldehyde 3-phosphate + Nicotinamide adenine dinucleotide + Phosphate <=> 3-Phospho-D-glyceroyl phosphate + H+ + Nicotinamide adenine dinucleotide - reduced  (cytosol)
   Genes: k141_18_69

17. Phosphoglycerate kinase (PGK), EC 2.7.2.3
   3-Phospho-D-glycerate + ATP <=> 3-Phospho-D-glyceroyl phosphate + ADP  (cytosol)
   Genes: k141_123_12

18. Glucose 6 phosphate isomerase (G6PI3), EC 5.3.1.9
   Beta D glucose 6 phosphate <=> D-Fructose 6-phosphate  (cytosol)
   Genes: k141_99_289

19. Phosphofructokinase (PFK), EC 2.7.1.11
   ATP + D-Fructose 6-phosphate => ADP + D-Fructose 1,6-bisphosphate + H+  (cytosol)
   Genes: k141_125_59 or k141_32_25 or k141_99_229

20. Fructose-bisphosphatase (FBP), EC 3.1.3.11
   D-Fructose 1,6-bisphosphate + H2O => D-Fructose 6-phosphate + Phosphate  (cytosol)
   Genes: k141_125_63 or k141_29_42 or k141_3_45

21. Glucose-6-phosphateisomerase,glycosome (PGI1c)
   Alpha-D-glucose 6 phosphate <=> D-Fructose 6-phosphate  (cytosol)
   Genes: k141_99_289

22. Glycine-cleavage complex (GCCc), EC 1.8.1.4
   Dihydrolipolprotein H2S2X + Nicotinamide adenine dinucleotide => H+ + Lipoylprotein S2X + Nicotinamide adenine dinucleotide - reduced  (cytosol)
   Genes: k141_101_31 or k141_47_18 or (k141_22_4 and k141_3_129 and k141_47_18)

23. Glucose-1-phosphate adenylyltransferase (GLGC), EC 2.7.7.27
   ATP + D-Glucose 1-phosphate + H+ => ADPglucose + Diphosphate  (cytosol)
   Genes: k141_16_22 or k141_99_181

24. Glucokinase/hexokinase (glc-A) (GLUKA_1)
   ATP + Alpha D-glucose => ADP + Alpha-D-glucose 6 phosphate + H+  (cytosol)
   Genes: k141_127_17

25. Phosphoglucomutase (PGCM), EC 5.4.2.2, 5.4.2.5
   D-Glucose 1-phosphate <=> Alpha-D-glucose 6 phosphate  (cytosol)
   Genes: k141_101_37

26. Phosphoenolpyruvate carboxykinase (GTP) (PEPCK_re), EC 4.1.1.32
   GTP + Oxaloacetate => CO2 + GDP + Phosphoenolpyruvate  (cytosol)
   Genes: k141_29_31

27. Phosphoglycerate mutase (PGM), EC 5.4.2.1, 5.4.2.11, 5.4.2.12
   D-Glycerate 2-phosphate <=> 3-Phospho-D-glycerate  (cytosol)
   Genes: k141_115_1 or k141_20_9 or k141_96_23

28. 1,4-alpha-glucan branching enzyme (glycogen -> bglycogen) (GLBRAN2), EC 2.4.1.18
   Glycogen C6H10O5 => Branching glycogen  (cytosol)
   Genes: k141_51_306

29. Glycogen debranching enzyme (bglycogen -> glycogen) (GLDBRAN2), EC 2.4.1.18
   Branching glycogen => Glycogen C6H10O5  (cytosol)

Genes: k141_103_4, k141_42_128, k141_103_187, k141_115_3, k141_115_2, k141_123_32, k141_125_63, k141_29_42, k141_3_45, k141_99_289, k141_111_19, k141_99_269, k141_67_14, k141_98_171, k141_18_69, k141_101_31, k141_47_18, k141_22_4, k141_3_129, k141_51_306, k141_16_22, k141_99_181, k141_127_17, k141_93_2, k141_50_7, k141_87_3, k141_98_100, k141_46_79, k141_32_29, k141_32_30, k141_32_27, k141_29_31, k141_125_59, k141_32_25, k141_99_229, k141_101_37, k141_123_12, k141_115_1, k141_20_9, k141_96_23, k141_116_3, k141_32_46, k141_32_47, k141_32_49, k141_125_57, k141_37_15, k141_46_95